One subsystem of mbry_add_from_modelseed.xml_model (xinlia/BuildGEM), a genome-scale metabolic model of an organism or community that the file does not name: 4 reactions.
The model file names no subsystems; reactions are grouped by the subsystem or pathway that their identifiers have in BiGG, VMH, KEGG or MetaCyc, so a group may be only a fragment of its pathway.

- 5-Oxopentanoate + H2O + NAD ⇌ Glutarate + NADH + 2 H+ in the cytosol. glutarate-semialdehyde:NAD+ oxidoreductase (EC 1.2.1.20), no gene assigned.
- 4-Trimethylammoniobutanal + H2O + NAD → gamma-butyrobetaine + NADH + 2 H+ in the cytosol. 4-Trimethylammoniobutanal:NAD+ 1-oxidoreductase (EC 1.2.1.3, 1.2.1.47), no gene assigned.
- Butyryl-CoA + Acetoacetate → Butyrate + Acetoacetyl-CoA in the cytosol. Butanoyl-CoA:acetoacetate CoA-transferase (EC 2.8.3.9), no gene assigned.
- L-Lysine → L-beta-Lysine in the cytosol. L-Lysine 2,3-aminomutase (EC 5.4.3.2), no gene assigned.

Subsystem: Lysine degradation